143387.63 (emmamglass/Bacterial_Pathogens_GENRE_Database): Fructose and mannose metabolism
Organism: Fusobacterium necrophorum subsp. funduliforme
8 reactions and 11 genes.
The model file names no subsystems; reactions are grouped by the subsystem or pathway that their identifiers have in BiGG, VMH, KEGG or MetaCyc, so a group may be only a fragment of its pathway.
The model names genes by KEGG entries, such as dat:HRM2_08670. These are probably homologs, not this organism's own genes.

reaction | equation | compartment | EC | gene rule | PMID
Protein-N(pai)-phosphohistidine:sugar N(pai)-phosphotransferase | D-Mannitol + Protein N-pros-phosphohistidine <=> 1-O-phosphonato-D-mannitol + Protein histidine | cytosol | 2.7.1.69 | dat:HRM2_08670 | -
Protein-N(pai)-phosphohistidine:sugar N(pai)-phosphotransferase | D-Fructose + Protein N-pros-phosphohistidine <=> D-fructose-1-phosphate + Protein histidine | cytosol | 2.7.1.69 | fnu:FN1491 or fnf:BSQ88_04315 or cts:Ctha_0013 | -
Fructose-1-Phosphate Kinase | ATP + D-fructose-1-phosphate <=> ADP + H+ + D-fructose-1,6-bisphosphate | cytosol | 2.7.1.56 | fnf:BSQ88_04310 | -
D-Fructose 1-phosphate D-glyceraldehyde-3-phosphate-lyase | D-fructose-1-phosphate <=> D-Glyceraldehyde + Glycerone-phosphate | cytosol | 4.1.2.13 | fnf:BSQ88_07650 | -
L-Fuculose-1-Phosphate Lactaldehyde-Lyase | L-Fuculose1-phosphate <=> L-Lactaldehyde + Glycerone-phosphate | cytosol | 4.1.2.17 | fva:FV113G1_16340 or fnf:BSQ88_05225 | -
Protein-N(pai)-phosphohistidine:sugar N(pai)-phosphotransferase | beta-D-Mannose + Protein N-pros-phosphohistidine <=> D-mannose-6-phosphate + Protein histidine | cytosol | 2.7.1.69 | lzh:D1B17_12095 | -
Mannose-1-Phosphate Guanylyltransferase | D-Mannose1-phosphate + GTP => GDP-mannose + PPi | cytosol | 2.7.7.13 | ful:C4N20_04100 | -
D-Allose-6-Phosphate Aldose-Ketose-Isomerase | D-Allose 6-phosphate <=> Allulose 6-phosphate | cytosol | 5.3.1.- | fnf:BSQ88_03820 | -